AGORA2 Bacillus cereus MSX D12: Starch and sucrose metabolism
Organism: Bacillus cereus MSX D12
21 reactions and 19 genes.

reaction | equation | compartment | EC | gene rule | PMID
AMY1e: Alpha-Amylase, Extracellular (Strch1 -> Strch2) | 8 H2O + starch, structure 1 (1,6-{7[1,4-Glc], 4[1,4-Glc]}) => 8 D-glucose + starch, structure 2 (1,6-{2[1,4-Glc], [1,4-Glc]}) | extracellular space | - | - | -
O16G2e: Oligo-1, 6-Glucosidase (Strch2 ->Strch3), Extracellular | H2O + starch, structure 2 (1,6-{2[1,4-Glc], [1,4-Glc]}) => D-glucose + Maltose | extracellular space | - | - | -
AMY2e: Alpha-Amylase, Extracellular (Glygn2 -> Glygn4) | glycogen, structure 2 (glycogenin-1,6-{7[1,4-Glc], 4[1,4-Glc]}) + 8 H2O => 8 D-glucose + glycogen, structure 4 (glycogenin-1,6-{2[1,4-Glc], [1,4-Glc]}) | extracellular space | - | - | -
O16G1e: Oligo-1, 6-Glucosidase (Glygn4 -> Glygn5), Extracellular | glycogen, structure 4 (glycogenin-1,6-{2[1,4-Glc], [1,4-Glc]}) + H2O => D-glucose + glycogen, structure 5 (glycogenin-2[1,4-Glc]) | extracellular space | - | - | -
GAMYe: Glucoamylase, Extracellular (Glygn5 -> Malt) | glycogen, structure 5 (glycogenin-2[1,4-Glc]) + H2O => Tyr-194 of apo-glycogenin protein (primer for glycogen synthesis) + Maltose | extracellular space | - | - | -
DEXTRINASE: Maltodextrin glucosidase (dextrin) | Dextrin + 5 H2O => 6 D-glucose | cytosol | 3.2.1.20 | WP_001044741.1 or WP_002092396.1 or II9_RS07960 | -
S1FBFRCTSLT: Sucrose:sucrose 1F-beta-D-fructosyltransferase | 2 Sucrose <=> 1F-beta-D-Fructosylsucrose + D-glucose | cytosol | - | WP_000658369.1 or II9_RS04450 or WP_000222900.1 or II9_RS24465 | -
GLCS1: glycogen synthase (ADPGlc) | ADP alpha-D-glucoside(2-) => ADP + Glycogen + H+ | cytosol | 2.4.1.21 | II9_RS03510 | -
GLCP: glycogen phosphorylase | Glycogen + phosphate => D-Glucose 1-phosphate | cytosol | - | II9_RS03515 or WP_000494087.1 | -
G16BPSi: 3 phospho D glyceroyl phosphate alpha D glucose 1 phosphate 6 phosphotransferase | 3-Phospho-D-glyceroyl phosphate + D-Glucose 1-phosphate => 3-Phospho-D-glycerate + Alpha-D-Glucose 1,6-bisphosphate | cytosol | - | II9_RS04965 | -
G1PCT: Glucose-1-phosphate cytidylyltransferase (EC 2.7.7.33) | CTP + D-Glucose 1-phosphate + H+ <=> CDPglucose + Diphosphate | cytosol | 2.7.7.33 | WP_000648797.1 or II9_RS11690 | -
G1PPTi: D Glucose 1 phosphate D glucose 1 phosphate 6 phosphotransferase irreversible | 2 D-Glucose 1-phosphate + H+ => Alpha-D-Glucose 1,6-bisphosphate + D-glucose | cytosol | - | WP_001227481.1 | -
ISOMALT: Isomaltose 6-alpha-D-glucanohydrolase | H2O + Isomaltose, Brachiose => 2 D-glucose | cytosol | 3.2.1.10 | WP_002092396.1 or WP_001044741.1 or II9_RS07960 | -
MLTG5: Maltodextrin glucosidase (maltoheptaose) | H2O + maltoheptaose => D-glucose + Maltohexaose | cytosol | 3.2.1.1 | WP_001044741.1 or WP_002092396.1 or II9_RS07960 | -
MLTG4: Maltodextrin glucosidase (maltohexaose) | H2O + Maltohexaose => D-glucose + maltopentaose | cytosol | 3.2.1.1 | WP_002092396.1 or WP_001044741.1 or II9_RS07960 | -
MLTG3: Maltodextrin glucosidase (maltopentaose) | H2O + maltopentaose => D-glucose + Maltotetraose | cytosol | 3.2.1.1 | WP_001044741.1 or WP_002092396.1 or II9_RS07960 | -
MLTG2: Maltodextrin glucosidase (maltotetraose) | H2O + Maltotetraose => D-glucose + maltotriose | cytosol | 3.2.1.1 | II9_RS07960 or WP_002092396.1 or WP_001044741.1 | -
MLTG1: Maltodextrin Glucosidase (Maltotriose) | H2O + maltotriose => D-glucose + Maltose | cytosol | 3.2.1.20 | II9_RS07960 or WP_001044741.1 or WP_002092396.1 | -
MALT: Alpha-Glucosidase | H2O + Maltose => 2 D-glucose | cytosol | 3.2.1.20 | (WP_001044741.1 or WP_002092396.1 or II9_RS07960) or II9_RS25630 | -
MALTATr: maltose O-acetyltransferase | Acetyl-CoA + Maltose <=> Acetyl-maltose + CoA | cytosol | 2.3.1.79 | (II9_RS11775 or WP_000845609.1) or II9_RS15385 | -
TRE6PH: trehalose-6-phosphate hydrolase | H2O + alpha,alpha-Trehalose 6-phosphate => D-Glucose 6-phosphate + D-glucose | cytosol | 3.2.1.93 | II9_RS24295 | -

Genes: WP_001044741.1, WP_002092396.1, II9_RS07960, II9_RS04965, WP_000648797.1, II9_RS11690, WP_001227481.1, II9_RS03515, WP_000494087.1, II9_RS03510, II9_RS25630, II9_RS11775, WP_000845609.1, II9_RS15385, WP_000658369.1, II9_RS04450, WP_000222900.1, II9_RS24465, II9_RS24295